One subsystem of 1261061.4 (emmamglass/Gardnerella_Pangenome), a genome-scale metabolic model of Gardnerella pickettii JCP7719: 11 reactions and 15 genes.
The model file names no subsystems; reactions are grouped by the subsystem or pathway that their identifiers have in BiGG, VMH, KEGG or MetaCyc, so a group may be only a fragment of its pathway.
The model names genes by KEGG entries, such as gvg:HMPREF0421_20869. These are probably homologs, not this organism's own genes.

reaction | equation | compartment | EC | gene rule | PMID
Nicotinamide-D-ribonucleotide amidohydrolase | H2O + Nicotinamide ribonucleotide <=> Nicotinate ribonucleotide + NH3 | cytosol | 3.5.1.42 | gvg:HMPREF0421_20869 | -
Atp:Nicotinamide-Nucleotide Adenylyltransferase, Nucleus | ATP + Nicotinate ribonucleotide => PPi + Deamido-NAD | cytosol | 2.7.7.1, 2.7.7.18 | gvg:HMPREF0421_20862 or mul:MUL_3692 | -
Nad(+) Synthase (Glutamine-Hydrolysing) | Deamido-NAD + H2O + ATP + L-Glutamine => NAD + PPi + AMP + L-Glutamate + 2 H+ | cytosol | 6.3.5.1 | gvg:HMPREF0421_20632 | -
Nicotinate Phosphoribosyltransferase | PPi + Nicotinate ribonucleotide <=> Niacin + PRPP | cytosol | 2.4.2.11 | gvh:HMPREF9231_0401 or aaxa:NCTC10138_01451 | -
Nicotinamidase | H2O + Nicotinamide <=> NH3 + Niacin | cytosol | 3.5.1.19, 3.5.1.4 | tep:TepRe1_1603 | -
Nicotinate D-ribonucleotide phosphohydrolase | H2O + Nicotinate ribonucleotide => Nicotinate D-ribonucleoside + Phosphate | cytosol | 3.1.3.5 | bih:BIP78_1623 | -
Rxnbwi-19.X | ATP + NAD <=> NADP + ADP + H+ | cytosol | 2.7.1.23 | gvg:HMPREF0421_20594 | -
Atp:Nicotinamide-Nucleotide Adenylyltransferase, Nucleus | ATP + Nicotinamide ribonucleotide <=> NAD + PPi | cytosol | 2.7.7.1, 2.7.7.18 | gvg:HMPREF0421_20862 or mul:MUL_3692 | -
Nicotinamide ribonucleotide phosphohydrolase | H2O + Nicotinamide ribonucleotide <=> Phosphate + N-Ribosylnicotinamide | cytosol | 3.1.3.5 | bih:BIP78_1623 | -
N-ribosylnicotinamide ribohydrolase | N-Ribosylnicotinamide + H2O => Nicotinamide + beta-D-Ribofuranose + H+ | cytosol | 3.2.2.-, 3.2.2.1 | gva:HMPREF0424_0577 or gvg:HMPREF0421_21146 or gvh:HMPREF9231_1032 or bbv:HMPREF9228_1466 or gva:HMPREF0424_1044 | -
2,6-dihydroxypseudooxynicotinehydrolase | 2,6-Dihydroxypseudooxynicotine + H2O <=> 4-Methylaminobutyrate + 2,6-Dihydroxypyridine + H+ | cytosol | 3.7.1.-, 3.7.1.19 | nca:Noca_0613 | -

Subsystem: Nicotinate and nicotinamide metabolism